Tyrosine metabolism in Haemophilus sputorum CCUG 13788
Subsystem of AGORA2 Haemophilus sputorum CCUG 13788, a genome-scale metabolic model of Haemophilus sputorum CCUG 13788, version 2.01. It holds 5 reactions and 6 genes.
Reactions are grouped by the subsystem they have in other AGORA2 strains.

1. 3, 4-Dihydroxyphenylethyleneglycol:NAD+ Oxidoreductase (34DHOXPEGOX), EC 1.1.1.1
   3,4-Dihydroxymandelaldehyde + H+ + NADH ⇌ 3,4-Dihydroxyphenylethyleneglycol + NAD+  (cytoplasm)
   Genes: g.23371.CDS.1151

2. Arogenate dehydrogenase (NAD+) (L_AROND), EC 1.3.1.43
   L-Arogenate + NAD+ ⇌ CO2 + NADH + L-tyrosine  (cytoplasm)
   Genes: 1035839.4.1314_10_23.peg

3. Tyrosine Transaminase (TYRTA), EC 2.6.1.1, 2.6.1.5, 2.6.1.57, 2.6.1.9
   2-Oxoglutarate + L-tyrosine ⇌ 3-(4-hydroxyphenyl)pyruvate + L-glutamate  (cytoplasm)
   Genes: 1035839.4.1199_20.peg or 1035839.4.386_21.peg or 1035839.4.412_17_20.peg or 1035839.4.412_17_20.peg

4. prephenate dehydrogenase (PPND), EC 1.3.1.12
   NAD+ + Prephenate → 3-(4-hydroxyphenyl)pyruvate + CO2 + NADH  (cytoplasm)
   Genes: 1035839.4.1314_10_23.peg

5. PrephenateNADP+ oxidoreductase(decarboxylating) (PPND2), EC 1.3.1.13
   NADP+ + Prephenate → 3-(4-hydroxyphenyl)pyruvate + CO2 + NADPH  (cytoplasm)
   Genes: g.23371.CDS.1761